Histidine metabolism in Corynebacterium accolens ATCC 49725
Subsystem of EMBL GEMs Corynebacterium accolens ATCC 49725, a genome-scale metabolic model of Corynebacterium accolens ATCC 49725. It holds 14 reactions and 15 genes.
The model file names no subsystems; reactions are grouped by the subsystem or pathway that their identifiers have in BiGG, VMH, KEGG or MetaCyc, so a group may be only a fragment of its pathway.

1. Phosphoribosylpyrophosphate synthetase (PRPPS), EC 2.7.6.1
   ATP + Alpha-D-Ribose 5-phosphate <=> AMP + H+ + 5-Phospho-alpha-D-ribose 1-diphosphate  (cytosol)
   Genes: CACC_RS04280

2. ATP phosphoribosyltransferase (ATPPRT), EC 2.4.2.17
   ATP + 5-Phospho-alpha-D-ribose 1-diphosphate => Diphosphate + 1-(5-Phosphoribosyl)-ATP  (cytosol)
   Genes: hisG

3. Phosphoribosyl-ATP pyrophosphatase (PRATPP), EC 3.6.1.31
   H2O + 1-(5-Phosphoribosyl)-ATP => H+ + Diphosphate + 1-(5-Phosphoribosyl)-AMP  (cytosol)
   Genes: CACC_RS06270

4. Phosphoribosyl-AMP cyclohydrolase (PRAMPC), EC 3.5.4.19
   H2O + 1-(5-Phosphoribosyl)-AMP => 1-(5-Phosphoribosyl)-5-[(5-phosphoribosylamino)methylideneamino]imidazole-4-carboxamide  (cytosol)
   Genes: hisI

5. 1-(5-phosphoribosyl)-5-[(5-phosphoribosylamino)methylideneamino)imidazole-4-carboxamide isomerase (PRMICI), EC 5.3.1.16
   1-(5-Phosphoribosyl)-5-[(5-phosphoribosylamino)methylideneamino]imidazole-4-carboxamide <=> 5-[(5-phospho-1-deoxyribulos-1-ylamino)methylideneamino]-1-(5-phosphoribosyl)imidazole-4-carboxamide  (cytosol)
   Genes: priA

6. Imidazole-glycerol-3-phosphate synthase (IG3PS), EC 4.1.3.-
   L-Glutamine + 5-[(5-phospho-1-deoxyribulos-1-ylamino)methylideneamino]-1-(5-phosphoribosyl)imidazole-4-carboxamide => 5-Amino-1-(5-Phospho-D-ribosyl)imidazole-4-carboxamide + D-erythro-1-(Imidazol-4-yl)glycerol 3-phosphate + L-Glutamate + H+  (cytosol)
   Genes: hisF

7. Imidazoleglycerol-phosphate dehydratase (IGPDH), EC 4.2.1.19
   D-erythro-1-(Imidazol-4-yl)glycerol 3-phosphate => H2O + 3-(Imidazol-4-yl)-2-oxopropyl phosphate  (cytosol)
   Genes: hisB

8. Histidinol-phosphate transaminase (HSTPT), EC 2.6.1.9
   L-Glutamate + 3-(Imidazol-4-yl)-2-oxopropyl phosphate => 2-Oxoglutarate + L-Histidinol phosphate  (cytosol)
   Genes: hisC or CACC_RS07820

9. Histidinol-phosphatase (HISTP), EC 3.1.3.15
   H2O + L-Histidinol phosphate => L-Histidinol + Phosphate  (cytosol)
   Genes: hisN

10. Histidinol dehydrogenase (HISTD), EC 1.1.1.23
   H2O + L-Histidinol + 2 NAD+ => 3 H+ + L-Histidine + 2 NADH  (cytosol)
   Genes: hisD

11. Histidase r (HISDr), EC 4.3.1.3
   L-Histidine => Ammonium + Urocanate  (cytosol)
   Genes: hutH

12. Urocanase (URCN), EC 4.2.1.49
   H2O + Urocanate => 4-Imidazolone-5-propanoate  (cytosol)
   Genes: hutU

13. Imidazolonepropionase (IZPN), EC 3.5.2.7
   H2O + 4-Imidazolone-5-propanoate => H+ + N-Formimidoyl-L-glutamate  (cytosol)
   Genes: hutI

14. Formimidoylglutamase (FGLU), EC 3.5.3.8
   H+ + H2O + N-Formimidoyl-L-glutamate => L-Glutamate + Formamide  (cytosol)
   Genes: hutG